One subsystem of 1440772.3 (emmamglass/PATHGENN), a genome-scale metabolic model of Streptococcus pyogenes STAB901: 26 reactions and 31 genes.
The model file names no subsystems; reactions are grouped by the subsystem or pathway that their identifiers have in BiGG, VMH, KEGG or MetaCyc, so a group may be only a fragment of its pathway.
Identifiers like fmo:C4N19_01680 are KEGG genes, often of other species, which seem to stand in for this genome's matching genes.

reaction | equation | compartment | EC | gene rule | PMID
ATP:alpha-D-glucose 6-phosphotransferase | ATP + ALPHA-D-GLUCOSE <=> ADP + H+ + 6-O-phosphonato-alpha-D-glucopyranose | cytosol | 2.7.1.1, 2.7.1.2 | fmo:C4N19_01680 or spyo:STAB901_06275 or myl:C3E77_01360 or ljo:LJ_0195 | -
RXN-6182 | 6-O-phosphonato-alpha-D-glucopyranose <=> 6-O-phosphonato-beta-D-fructofuranose | cytosol | 5.3.1.9 | eri:EEI45_01100 or spf:SpyM50167 | -
6-phosphofructokinase | ATP + 6-O-phosphonato-beta-D-fructofuranose <=> ADP + H+ + 1,6-di-O-phosphonato-beta-D-fructofuranose | cytosol | 2.7.1.11 | spm:spyM18_1231 | -
1,6-Diphosphofructose aldolase | 1,6-di-O-phosphonato-beta-D-fructofuranose <=> Glycerone-phosphate + Glyceraldehyde3-phosphate | cytosol | 4.1.2.13 | spy:SPy_1889 | -
Triosephosphate Isomerase | Glyceraldehyde3-phosphate <=> Glycerone-phosphate | cytosol | 5.3.1.1 | spy:SPy_0613 | -
D-glyceraldehyde 3-phosphate:NADP+ oxidoreductase | H2O + NADP + Glyceraldehyde3-phosphate <=> 3-Phosphoglycerate + NADPH + 2 H+ | cytosol | 1.2.1.9 | spb:M28_Spy1112 | -
3-PGK | ATP + 3-Phosphoglycerate <=> 1,3-Bisphospho-D-glycerate + ADP | cytosol | 2.7.2.3 | stg:MGAS15252_1445 or dsd:GD606_04755 | -
3-phosphoglyceraldehyde dehydrogenase | NAD + Phosphate + Glyceraldehyde3-phosphate <=> NADH + H+ + 1,3-Bisphospho-D-glycerate | cytosol | 1.2.1.12, 1.2.1.59 | spy:SPy_0274 | -
2-Phospho-D-glycerate 2,3-phosphomutase | 3-Phosphoglycerate <=> 2-Phospho-D-glycerate | cytosol | 5.4.2.1, 5.4.2.11, 5.4.2.12 | spy:SPy_1429 | -
14-3-2-protein | 2-Phospho-D-glycerate <=> H2O + Phosphoenolpyruvate | cytosol | 4.2.1.11 | spyo:STAB901_03055 | -
ATP:pyruvate 2-O-phosphotransferase | ADP + Phosphoenolpyruvate + H+ <=> ATP + Pyruvate | cytosol | 2.7.1.40 | spy:SPy_1282 | -
pyruvate dehydrogenase E1 component alpha subunit | Pyruvate + TPP + H+ => 2-Hydroxyethyl-ThPP + CO2 | cytosol | 1.2.4.1, 2.2.1.6, 4.1.1.1 | spz:M5005_Spy0752 or soz:Spy49_0807 | -
2-(alpha-Hydroxyethyl)thiamine diphosphate:lipoamide | Lipoamide + 2-Hydroxyethyl-ThPP <=> TPP + S-Acetyldihydrolipoamide | cytosol | 1.2.4.1 | spz:M5005_Spy0752 or soz:Spy49_0807 | -
DIHYDLIPACETRANS-RXN | Acetyl-CoA + Dihydrolipoamide <=> S-Acetyldihydrolipoamide + CoA | cytosol | 2.3.1.12 | stz:SPYALAB49_000780 | -
(S)-Lactate:NAD+ oxidoreductase | NAD + L-Lactate <=> NADH + Pyruvate + H+ | cytosol | 1.1.1.27 | spy:SPy_1151 | -
ALCOHOL-DEHYDROG-RXN | Ethanol + NAD <=> Acetaldehyde + NADH + H+ | cytosol | 1.1.1.1, 1.1.1.71 | std:SPPN_10495 or spyo:STAB901_00380 or spyo:STAB901_00385 | -
Phosphoglucomutase | Glucose-1-phosphate <=> D-glucose-6-phosphate | cytosol | 5.4.2.2, 5.4.2.5 | spyo:STAB901_05280 or salx:SALLE_v1c03860 | -
Glucose-6-Phosphate Isomerase | D-glucose-6-phosphate <=> beta-D-Glucose 6-phosphate | cytosol | 5.1.3.15, 5.3.1.9 | eri:EEI45_01100 or spf:SpyM50167 | -
Glucose-6-Phosphate Isomerase | beta-D-Glucose 6-phosphate <=> D-fructose-6-phosphate | cytosol | 5.3.1.9 | eri:EEI45_01100 or spf:SpyM50167 | -
Glucokinase | ATP + beta-D-Glucose <=> ADP + H+ + beta-D-Glucose 6-phosphate | cytosol | 2.7.1.1, 2.7.1.2 | fmo:C4N19_01680 or spyo:STAB901_06275 or myl:C3E77_01360 or ljo:LJ_0195 | -
Salicin 6-phosphate glucohydrolase | Salicin-6P + H2O <=> Saligenin + beta-D-Glucose 6-phosphate | cytosol | 3.2.1.86 | spyo:STAB901_05690 or spyo:STAB901_06550 or spyo:STAB901_02665 | -
Arbutin 6-phosphate glucohydrolase | Arbutin-6P + H2O <=> Quinol + beta-D-Glucose 6-phosphate | cytosol | 3.2.1.86 | spyo:STAB901_05690 or spyo:STAB901_06550 or spyo:STAB901_02665 | -
Enzyme N6-(Dihydrolipoyl)Lysine:Nad+ Oxidoreductase; Dihydrolipoyl Dehydrogenase | Dihydrolipoamide-E + NAD <=> Enzyme N6-(lipoyl)lysine + NADH + H+ | cytosol | 1.8.1.4 | spg:SpyM3_0664 | -
Aldose 1-epimerase | D-Glucose <=> beta-D-Glucose | cytosol | 5.1.3.3 | ssv:SSU98_0443 | -
Protein-N(pai)-phosphohistidine:sugar N(pai)-phosphotransferase | Ursin + Protein N-pros-phosphohistidine <=> Arbutin-6P + Protein histidine | cytosol | 2.7.1.69 | slq:M495_02255 | -
Protein-N(pai)-phosphohistidine:sugar N(pai)-phosphotransferase | Salicin + Protein N-pros-phosphohistidine <=> Salicin-6P + Protein histidine | cytosol | 2.7.1.69 | slq:M495_02255 | -

Genes: eri:EEI45_01100, spf:SpyM50167, fmo:C4N19_01680, spyo:STAB901_06275, myl:C3E77_01360, ljo:LJ_0195, spyo:STAB901_05690, spyo:STAB901_06550, spyo:STAB901_02665, std:SPPN_10495, spyo:STAB901_00380, spyo:STAB901_00385, spy:SPy_1889, spyo:STAB901_05280, salx:SALLE_v1c03860, spyo:STAB901_03055, spb:M28_Spy1112, spg:SpyM3_0664, stz:SPYALAB49_000780, stg:MGAS15252_1445, dsd:GD606_04755, spz:M5005_Spy0752, soz:Spy49_0807, spy:SPy_1429, spy:SPy_0274, spy:SPy_1282, ssv:SSU98_0443, slq:M495_02255, spy:SPy_1151, spm:spyM18_1231, spy:SPy_0613

Subsystem: Glycolysis / Gluconeogenesis